One subsystem of Model Exported from COBRA Toolbox (emilpaulitz/PCM), a genome-scale metabolic model of an organism or community that the file does not name: 3 reactions and 13 genes.

1. enzyme N6-(dihydrolipoyl)lysine:NAD+ oxidoreductase, EC 1.8.1.4
   NAD+ + Enzyme N6-(dihydrolipoyl)lysine <=> NADH + H+, proton + Enzyme N6-(lipoyl)lysine  (chloroplast)
   Genes: (lcl_NC_052240.1_prot_XP_038711141.1_311 or lcl_NC_052252.1_prot_XP_038688451.1_2219) and (lcl_NC_052244.1_prot_XP_038721373.1_2807 or lcl_NC_052245.1_prot_XP_038722680.1_2044) and lcl_NC_052251.1_prot_XP_038688157.1_94 and (lcl_NC_052235.1_prot_XP_038700141.1_462 or lcl_NC_052254.1_prot_XP_038696680.1_1614)

2. acetyl-CoA:acetyl-CoA C-acetyltransferase, EC 2.3.1.16, 2.3.1.9
   2 [FA0705] CoA 2:0 [Acetyl coenzyme A] + 4 H+, proton <=> CoA + Acetoacetyl-CoA  (chloroplast)
   Genes: lcl_NC_052240.1_prot_XP_038712383.1_1550 or lcl_NC_052241.1_prot_XP_038713021.1_538 or lcl_NC_052253.1_prot_XP_038693918.1_285
   Note: Evidence and GPR from Uniprot or BRENDA

3. 4-trimethylammoniobutanal:NAD+ 1-oxidoreductase;, EC 1.2.1.3, 1.2.1.47
   H2O, water + NAD+ + 4-Trimethylammoniobutanal => NADH + H+, proton + 4-Trimethylammoniobutanoate  (chloroplast)
   Genes: LOC120001825 or lcl_NC_052246.1_prot_XP_038724444.1_384 or lcl_NC_052247.1_prot_XP_038679024.1_1086
   Note: Imported from aragem model, gpr from Uniprot

Genes: lcl_NC_052240.1_prot_XP_038711141.1_311, lcl_NC_052252.1_prot_XP_038688451.1_2219, lcl_NC_052244.1_prot_XP_038721373.1_2807, lcl_NC_052245.1_prot_XP_038722680.1_2044, lcl_NC_052251.1_prot_XP_038688157.1_94, lcl_NC_052235.1_prot_XP_038700141.1_462, lcl_NC_052254.1_prot_XP_038696680.1_1614, LOC120001825, lcl_NC_052246.1_prot_XP_038724444.1_384, lcl_NC_052247.1_prot_XP_038679024.1_1086, lcl_NC_052240.1_prot_XP_038712383.1_1550, lcl_NC_052241.1_prot_XP_038713021.1_538, lcl_NC_052253.1_prot_XP_038693918.1_285

Subsystem: Lysine degradation